One subsystem of 241209_NGAM_coef_update_GAM (AzizBenA/iABA974_SoF1_GEM), a genome-scale metabolic model of an organism or community that the file does not name: 3 reactions and 5 genes.
The model file names no subsystems; reactions are grouped by the subsystem or pathway that their identifiers have in BiGG, VMH, KEGG or MetaCyc, so a group may be only a fragment of its pathway.

reaction | equation | compartment | EC | gene rule | PMID
Glutathione peridoxase | 2 Reduced glutathione + Hydrogen peroxide → Oxidized glutathione + 2 H2O | cytosol | 1.11.1.9 | AAFOLC_06665 | -
Glutathione hydralase (periplasmic) | Reduced glutathione + H2O → Cys Gly + L-Glutamate | cytosol | 3.4.19.13 | AAFOLC_00205 | -
5-Oxoproline amidohydrolase (ATP-hydrolysing) (ir) | 5-Oxoproline + ATP + 2 H2O → ADP + L-Glutamate + H+ + Phosphate | cytosol | 3.5.2.9 | AAFOLC_03820 or (AAFOLC_01805 and AAFOLC_01810) | -

Genes: AAFOLC_06665, AAFOLC_00205, AAFOLC_03820, AAFOLC_01805, AAFOLC_01810

Subsystem: Glutathione metabolism